Aminoacyl-tRNA biosynthesis - Undibacterium sp. YM2
KEGG pathway uny00970
Organism: Undibacterium sp. YM2 (Prokaryotes > Bacteria > Betaproteobacteria > Undibacterium)
The steps and any description are KEGG's general ones. This genome's genes are matched to them by orthology.
Only part of this genome's gene assignments is listed here.
Class: Genetic Information Processing > Translation

Reactions:
  L-Tyrosine => L-Tyrosyl-tRNA(Tyr). ATP + L-Tyrosine + tRNA(Tyr) <=> AMP + Diphosphate + L-Tyrosyl-tRNA(Tyr) (R02918, EC 6.1.1.1). Catalysed by tyrosyl-tRNA synthetase: tyrS (UNDYM_4738).
  L-Alanine => L-Alanyl-tRNA. ATP + L-Alanine + tRNA(Ala) <=> AMP + Diphosphate + L-Alanyl-tRNA (R03038, EC 6.1.1.7). Catalysed by alanyl-tRNA synthetase: alaS (UNDYM_3463).
  L-Arginine => L-Arginyl-tRNA(Arg). ATP + L-Arginine + tRNA(Arg) <=> AMP + Diphosphate + L-Arginyl-tRNA(Arg) (R03646, EC 6.1.1.19). Catalysed by arginyl-tRNA synthetase: argS (UNDYM_5410).
  L-Asparaginyl-tRNA(Asn) => L-Aspartyl-tRNA(Asn). L-Asparaginyl-tRNA(Asn) + L-Glutamate + Orthophosphate + ADP <=> L-Aspartyl-tRNA(Asn) + L-Glutamine + ATP + H2O (R04212, EC 6.3.5.6). Catalysed by aspartyl-tRNA(Asn)/glutamyl-tRNA(Gln) amidotransferase subunit A: gatA (UNDYM_5239); aspartyl-tRNA(Asn)/glutamyl-tRNA(Gln) amidotransferase subunit B: gatB (UNDYM_5240); aspartyl-tRNA(Asn)/glutamyl-tRNA(Gln) amidotransferase subunit C: gatC (UNDYM_5238).
  L-Cysteine => L-Cysteinyl-tRNA(Cys). ATP + L-Cysteine + tRNA(Cys) <=> AMP + Diphosphate + L-Cysteinyl-tRNA(Cys) (R03650, EC 6.1.1.16). Catalysed by cysteinyl-tRNA synthetase: cysS (UNDYM_1353).
  L-Glutamine => Glutaminyl-tRNA. ATP + L-Glutamine + tRNA(Gln) <=> AMP + Diphosphate + Glutaminyl-tRNA (R03652, EC 6.1.1.18). Catalysed by glutaminyl-tRNA synthetase: glnS (UNDYM_3368).
  Glutaminyl-tRNA => L-Glutamyl-tRNA(Gln). Glutaminyl-tRNA + L-Glutamate + Orthophosphate + ADP <=> L-Glutamyl-tRNA(Gln) + L-Glutamine + ATP + H2O (R03905, EC 6.3.5.7). Catalysed by aspartyl-tRNA(Asn)/glutamyl-tRNA(Gln) amidotransferase subunit A: gatA; aspartyl-tRNA(Asn)/glutamyl-tRNA(Gln) amidotransferase subunit B: gatB; aspartyl-tRNA(Asn)/glutamyl-tRNA(Gln) amidotransferase subunit C: gatC.
  Glycine => Glycyl-tRNA(Gly). ATP + Glycine + tRNA(Gly) <=> AMP + Diphosphate + Glycyl-tRNA(Gly) (R03654, EC 6.1.1.14). Catalysed by glycyl-tRNA synthetase alpha chain: glyQ (UNDYM_1192); glycyl-tRNA synthetase beta chain: glyS (UNDYM_1191).
  L-Histidine => L-Histidyl-tRNA(His). ATP + L-Histidine + tRNA(His) <=> AMP + Diphosphate + L-Histidyl-tRNA(His) (R03655, EC 6.1.1.21). Catalysed by histidyl-tRNA synthetase: hisS (UNDYM_2215).
  L-Isoleucine => L-Isoleucyl-tRNA(Ile). ATP + L-Isoleucine + tRNA(Ile) <=> AMP + Diphosphate + L-Isoleucyl-tRNA(Ile) (R03656, EC 6.1.1.5). Catalysed by isoleucyl-tRNA synthetase: ileS1 (UNDYM_1823).
  L-Leucine => L-Leucyl-tRNA. ATP + L-Leucine + tRNA(Leu) <=> AMP + Diphosphate + L-Leucyl-tRNA (R03657, EC 6.1.1.4). Catalysed by leucyl-tRNA synthetase: leuS (UNDYM_0877).
  L-Lysine => L-Lysyl-tRNA. ATP + L-Lysine + tRNA(Lys) <=> AMP + Diphosphate + L-Lysyl-tRNA (R03658, EC 6.1.1.6). Catalysed by lysyl-tRNA synthetase, class II: lysS (UNDYM_2739).
  L-Methionine => L-Methionyl-tRNA. ATP + L-Methionine + tRNA(Met) <=> AMP + Diphosphate + L-Methionyl-tRNA (R03659, EC 6.1.1.10). Catalysed by methionyl-tRNA synthetase: metG (UNDYM_3174).
  L-Phenylalanine => L-Phenylalanyl-tRNA(Phe). ATP + L-Phenylalanine + tRNA(Phe) <=> AMP + Diphosphate + L-Phenylalanyl-tRNA(Phe) (R03660, EC 6.1.1.20). Catalysed by phenylalanyl-tRNA synthetase alpha chain: pheS (UNDYM_3059); phenylalanyl-tRNA synthetase beta chain: pheT (UNDYM_3058).
  L-Proline => L-Prolyl-tRNA(Pro). ATP + L-Proline + tRNA(Pro) <=> AMP + Diphosphate + L-Prolyl-tRNA(Pro) (R03661, EC 6.1.1.15). Catalysed by prolyl-tRNA synthetase: proS (UNDYM_0823).
  L-Serine => L-Seryl-tRNA(Ser). ATP + L-Serine + tRNA(Ser) <=> AMP + Diphosphate + L-Seryl-tRNA(Ser) (R03662, EC 6.1.1.11). Catalysed by seryl-tRNA synthetase: serS (UNDYM_2122).
  L-Threonine => L-Threonyl-tRNA(Thr). ATP + L-Threonine + tRNA(Thr) <=> AMP + Diphosphate + L-Threonyl-tRNA(Thr) (R03663, EC 6.1.1.3). Catalysed by threonyl-tRNA synthetase: thrS (UNDYM_3063).
  L-Tryptophan => L-Tryptophanyl-tRNA(Trp). ATP + L-Tryptophan + tRNA(Trp) <=> AMP + Diphosphate + L-Tryptophanyl-tRNA(Trp) (R03664, EC 6.1.1.2). Catalysed by tryptophanyl-tRNA synthetase: trpS (UNDYM_2102).
  L-Valine => L-Valyl-tRNA(Val). ATP + L-Valine + tRNA(Val) <=> AMP + Diphosphate + L-Valyl-tRNA(Val) (R03665, EC 6.1.1.9). Catalysed by valyl-tRNA synthetase: valS (UNDYM_4777).
  L-Aspartate => L-Aspartyl-tRNA(Asp). tRNA(Asp) + L-Aspartate + ATP <=> L-Aspartyl-tRNA(Asp) + Diphosphate + AMP (R05577, EC 6.1.1.12). Catalysed by aspartyl-tRNA synthetase: aspS (UNDYM_0708), aspS2 (UNDYM_4153).
  L-Glutamate => L-Glutamyl-tRNA(Glu). tRNA(Glu) + L-Glutamate + ATP <=> L-Glutamyl-tRNA(Glu) + Diphosphate + AMP (R05578, EC 6.1.1.17). Catalysed by glutamyl-tRNA synthetase: gltX (UNDYM_3156).
  L-Serine => L-Seryl-tRNA(Sec). ATP + L-Serine + tRNA(Sec) <=> AMP + Diphosphate + L-Seryl-tRNA(Sec) (R08218, EC 6.1.1.11). Catalysed by seryl-tRNA synthetase: serS.

Other genes on the map:
  UNDYM_t086: tRNA-Trp [K14235]
